One subsystem of Path2Models BMID000000141800, a genome-scale metabolic model of Rhodopirellula baltica (strain SH1): 2 reactions and 3 genes.
The model assigns no subsystems; reactions are grouped by the KEGG pathway of their KEGG reaction, so a group may be only a fragment of its pathway. Arrows are two-way because the pipeline did not curate directions.

1. dTDPglucose 4,6-hydro-lyase, EC 4.2.1.46
   H2O + dTDP-4-dehydro-6-deoxy-alpha-D-glucose ⇌ dTDP-alpha-D-glucose  (intracellular)
   Genes: RB2507 or RB3733

2. dTTP:alpha-D-glucose-1-phosphate thymidylyltransferase, EC 2.7.7.24, 2.7.7.33
   H(+) + diphosphate(3-) + dTDP-alpha-D-glucose ⇌ H(+) + dTTP(3-) + alpha-D-glucose 1-phosphate(2-)  (intracellular)
   Genes: RB4043

Genes: RB2507, RB3733, RB4043

Subsystem: Polyketide sugar unit biosynthesis